One subsystem of Phycisphaera-mikurensis (paromita98/RECONSTRUCTION-OF-GENOME-SCALE-METABOLIC-MODEL), a genome-scale metabolic model of Phycisphaera mikurensis: 6 reactions and 1 gene.

1. Acetate:CoA ligase (AMP-forming), EC 6.2.1.1
   ATP + CoA + Acetate => H+ + AMP + PPi + Acetyl-CoA  (cytosol)
   Genes: NC_017080_1_2663486_2665486
   KEGG R00235; MetaNetX MNXR95413

2. ATP:acetate adenylyltransferase, EC 6.2.1.1
   ATP + Acetate => PPi + Acetyl adenylate  (cytosol)
   Genes: NC_017080_1_2663486_2665486
   KEGG R00316; MetaNetX MNXR105307

3. acetyl adenylate:CoA acetyltransferase, EC 6.2.1.1
   CoA + Acetyl adenylate => H+ + AMP + Acetyl-CoA  (cytosol)
   Genes: NC_017080_1_2663486_2665486
   KEGG R00236; MetaNetX MNXR105304

4. L-Leucine:2-oxoglutarate aminotransferase, EC 2.6.1.42
   2-Oxoglutarate + L-Leucine <=> L-Glutamate + 4MOP  (cytosol)
   KEGG R01090; MetaNetX MNXR96229

5. L-Valine:2-oxoglutarate aminotransferase, EC 2.6.1.42
   2-Oxoglutarate + L-Valine <=> L-Glutamate + 3-Methyl-2-oxobutanoate  (cytosol)
   KEGG R01214; MetaNetX MNXR96230

6. L-Isoleucine:2-oxoglutarate aminotransferase, EC 2.6.1.42
   2-Oxoglutarate + L-Isoleucine <=> L-Glutamate + 3MOP  (cytosol)
   KEGG R02199; MetaNetX MNXR96228

Subsystem: L-isoleucine biosynthesis V